Purine metabolism in Gardnerella vaginalis
Subsystem of 2702.467 (emmamglass/bacterialvaginosis_interactions), a genome-scale metabolic model of Gardnerella vaginalis. It holds 51 reactions and 40 genes.
The model file names no subsystems; reactions are grouped by the subsystem or pathway that their identifiers have in BiGG, VMH, KEGG or MetaCyc, so a group may be only a fragment of its pathway.
Identifiers like gvg:HMPREF0421_20854 are KEGG genes, often of other species, which seem to stand in for this genome's matching genes.

1. 1-(5'-Phosphoribosyl)-5-Amino-4-Imidazolecarboxamide:Pyrophosphate Phosphoribosyltransferase (rxn03039_c), EC 2.4.2.7
   5-Amino-4-imidazolecarboxyamide + PRPP -> AICAR + PPi + H+  (cytosol)
   Genes: gvg:HMPREF0421_20854 or syf:Synpcc7942_2454 or psl:Psta_3613

2. 6-N-(1,2-Dicarboxyethyl)Amp Amp-Lyase (rxn35698_c), EC 4.3.2.2
   SAICAR <-> Fumarate + AICAR  (cytosol)
   Genes: gvh:HMPREF9231_0908

3. 6-N-(1,2-dicarboxyethyl)AMP AMP-lyase (rxn27708_c), EC 4.3.2.2
   Adenylosuccinate <-> AMP + Fumarate  (cytosol)
   Genes: gvh:HMPREF9231_0908

4. 10-Formyltetrahydrofolate:5'-phosphoribosyl-5-amino-4- (rxn27692_c), EC 2.1.2.3
   10-Formyltetrahydrofolate + AICAR <-> FAICAR + Tetrahydrofolate  (cytosol)
   Genes: gvh:HMPREF9231_0718

5. Phosphoribosylglycinamide Formyltransferase (rxn32750_c), EC 2.1.2.2
   10-Formyltetrahydrofolate + GAR <-> H+ + Tetrahydrofolate + N-Formyl-GAR  (cytosol)
   Genes: gvg:HMPREF0421_20872

6. Phosphoribosylformylglycinamidine Synthase (rxn32174_c), EC 6.3.5.3
   N-Formyl-GAR + H2O + ATP + L-Glutamine -> ADP + Phosphate + L-Glutamate + H+ + 5'-Phosphoribosylformylglycinamidine  (cytosol)
   Genes: gvh:HMPREF9231_0694

7. Phosphoribosylformylglycinamidine Cyclo-Ligase (rxn32851_c), EC 6.3.3.1
   5'-Phosphoribosylformylglycinamidine + ATP <-> AIR + ADP + Phosphate + H+  (cytosol)
   Genes: gva:HMPREF0424_1033

8. 5-Amino-1-(5-Phospho-D-Ribosyl)Imidazole:Carbon-Dioxide Ligase (Adp-Forming) (rxn05114_c), EC 6.3.4.18
   ATP + H2CO3 + AIR -> 5-phosphoribosyl-5-carboxyaminoimidazole + ADP + Phosphate + 2 H+  (cytosol)
   Genes: gvg:HMPREF0421_20882

9. IMP 1,2-hydrolase (decyclizing) (rxn30710_c), EC 2.1.2.3, 3.5.4.10
   FAICAR -> H2O + IMP  (cytosol)
   Genes: gvh:HMPREF9231_0718

10. ADENYLOSUCCINATE-SYNTHASE-RXN (rxn27686_c), EC 6.3.4.4
   GTP + L-Aspartate + IMP -> Phosphate + GDP + 2 H+ + Adenylosuccinate  (cytosol)
   Genes: gvh:HMPREF9231_1337

11. 5'-AMP nucleotidase (rxn30907_c), EC 3.1.3.5, 3.1.3.99
   H2O + IMP <-> Phosphate + Inosine  (cytosol)
   Genes: bih:BIP78_1623

12. Inosinase (rxn37600_c), EC 3.2.2.1, 3.2.2.2
   Inosine + H2O <-> HYXN + beta-D-Ribofuranose  (cytosol)
   Genes: gvh:HMPREF9231_1032 or gva:HMPREF0424_0577

13. Hypoxanthine Phosphoribosyltransferase (rxn32969_c), EC 2.4.2.8
   PRPP + HYXN -> PPi + H+ + IMP  (cytosol)
   Genes: gvg:HMPREF0421_20441

14. IMP dehydrogenase (rxn27944_c), EC 1.1.1.205
   H2O + NAD + IMP <-> NADH + H+ + XMP  (cytosol)
   Genes: gvh:HMPREF9231_0768

15. Xanthosine 5'-Phosphate Phosphohydrolase (rxn33762_c), EC 3.1.3.5
   H2O + XMP -> Phosphate + Xanthosine  (cytosol)
   Genes: bih:BIP78_1623

16. RXN0-363 (rxn32246_c), EC 3.2.2.1, 3.2.2.8
   Xanthosine + H2O <-> D-Ribose + XAN  (cytosol)
   Genes: gvh:HMPREF9231_1032 or gva:HMPREF0424_0577

17. Xmp:Pyrophosphate Phosphoribosyltransferase (rxn33365_c), EC 2.4.2.22, 2.4.2.8
   XAN + PRPP -> XMP + PPi + H+  (cytosol)
   Genes: gvh:HMPREF9231_0433 or gvg:HMPREF0421_20441

18. Guanosine ribohydrolase (rxn15229_c), EC 3.2.2.1
   Guanosine + H2O <-> Guanine + beta-D-Ribofuranose  (cytosol)
   Genes: gvh:HMPREF9231_1032 or gva:HMPREF0424_0577

19. Diphosphate 5-Phospho-Alpha-D-Ribosyltransferase (rxn32386_c), EC 2.4.2.22, 2.4.2.7, 2.4.2.8
   Guanine + PRPP -> GMP + PPi + H+  (cytosol)
   Genes: gvg:HMPREF0421_20854 or gvh:HMPREF9231_0433 or syf:Synpcc7942_2454 or psl:Psta_3613 or gvg:HMPREF0421_20441

20. Guanylate Kinase (rxn32176_c), EC 2.7.4.8
   ATP + H+ + GMP <-> GDP + ADP  (cytosol)
   Genes: gvg:HMPREF0421_20760

21. 5'-AMP nucleotidase (rxn30908_c), EC 3.1.3.5
   H2O + GMP <-> Phosphate + Guanosine  (cytosol)
   Genes: bih:BIP78_1623

22. N-Ribosyladenine Ribohydrolase (rxn37586_c), EC 3.2.2.1, 3.2.2.7
   Adenosine + H2O <-> Adenine + beta-D-Ribofuranose  (cytosol)
   Genes: gvh:HMPREF9231_1032 or gva:HMPREF0424_0577

23. ADENPRIBOSYLTRAN-RXN (rxn38024_c), EC 2.4.2.7, 2.4.2.8
   PRPP + Adenine -> PPi + AMP + H+  (cytosol)
   Genes: gvg:HMPREF0421_20854 or syf:Synpcc7942_2454 or psl:Psta_3613 or gvg:HMPREF0421_20441

24. Amp Phosphoribohydrolase (rxn15018_c), EC 3.2.2.4
   H2O + AMP <-> alpha-D-Ribose 5-phosphate + Adenine  (cytosol)
   Genes: prag:EKN56_03970

25. 3.6.4.9-RXN (rxn38233_c), EC 3.6.1.15, 3.6.1.3, 3.6.1.5
   H2O + ATP -> ADP + Phosphate + H+  (cytosol)
   Genes: sta:STHERM_c14920 or cki:Calkr_2296 or cmq:B840_02390

26. Adenylate Cyclase, Nucleus (rxn35429_c), EC 4.6.1.1
   ATP -> cAMP + PPi + H+  (cytosol)
   Genes: lfs:HFV01_24045 or ter:Tery_3412 or arp:NIES39_A07050 or aba:Acid345_2395

27. Guanylate Cyclase, Nucleus (rxn35443_c), EC 4.6.1.1, 4.6.1.2
   GTP -> cGMP + PPi + H+  (cytosol)
   Genes: lfs:HFV01_24045 or ter:Tery_3412 or arp:NIES39_A07050 or aba:Acid345_2395

28. 5-carboxyamino-1-(5-phospho-D-ribosyl)imidazole carboxymutase (rxn05115_c), EC 5.4.99.18
   5'-Phosphoribosyl-4-carboxy-5-aminoimidazole -> 5-phosphoribosyl-5-carboxyaminoimidazole + H+  (cytosol)
   Genes: gvg:HMPREF0421_20883

29. Gtp Diphosphokinase (rxn33193_c), EC 2.7.6.5
   ATP + GTP <-> Guanosine 5'-triphosphate,3'-diphosphate + AMP + 2 H+  (cytosol)
   Genes: gvh:HMPREF9231_0928 or gvg:HMPREF0421_21112

30. Guanosine-5'-Triphosphate,3'-Diphosphate Pyrophosphatase (rxn33412_c), EC 3.6.1.11, 3.6.1.40
   H2O + Guanosine 5'-triphosphate,3'-diphosphate -> Phosphate + H+ + Guanosine 3',5'-bis(diphosphate)  (cytosol)
   Genes: gvg:HMPREF0421_20721

31. Guanosine-3',5'-bis(diphosphate) 3'-pyrophosphohydrolase (rxn33062_c), EC 3.1.7.2
   Guanosine 3',5'-bis(diphosphate) + H2O -> PPi + GDP  (cytosol)
   Genes: gvh:HMPREF9231_0928

32. Sulfate Adenylyltransferase (rxn33490_c), EC 2.7.7.4
   APS + PPi -> Sulfate + ATP  (cytosol)
   Genes: rpe:RPE_1761 or gak:X907_0578

33. Adenylylsulfate Kinase (rxn27688_c), EC 2.7.1.25
   ATP + APS <-> 3-phosphoadenylylsulfate + ADP + H+  (cytosol)
   Genes: rpe:RPE_1761 or gak:X907_0578

34. APS:ATP adenylyltransferase (rxn35431_c), EC 2.7.7.53
   ATP + APS -> AppppA + Sulfate + H+  (cytosol)
   Genes: cef:CE0265

35. P1,P4-Bis(5'-Adenosyl)-Tetraphosphate Adenylohydrolase (rxn00133_c), EC 3.6.1.17, 3.6.1.61
   H2O + AppppA <-> ATP + AMP + H+  (cytosol)
   Genes: pas:Pars_2202 or lho:LOOC260_119360

36. ADP:ATP adenylyltransferase (rxn35428_c), EC 2.7.7.53
   ATP + ADP -> Phosphate + H+ + AppppA  (cytosol)
   Genes: cef:CE0265

37. 2'-Deoxyinosine-5'-triphosphate pyrophosphohydrolase (rxn02518_c), EC 3.6.1.-, 3.6.1.19
   dITP + H2O -> dIMP + PPi + 2 H+  (cytosol)
   Genes: cst:CLOST_0588 or gvh:HMPREF9231_1158

38. GTP diphosphohydrolase (diphosphate-forming) (rxn33568_c), EC 3.6.1.19, 3.6.1.8
   H2O + GTP -> PPi + 2 H+ + GMP  (cytosol)
   Genes: cst:CLOST_0588 or gvh:HMPREF9231_1158

39. 2'-Deoxyguanosine 5'-triphosphate diphosphohydrolase (rxn32974_c), EC 3.6.1.-, 3.6.1.19
   dGTP + H2O -> PPi + 2 H+ + dGMP  (cytosol)
   Genes: cst:CLOST_0588 or gvh:HMPREF9231_1158

40. Dgmp Phosphotransferase (rxn32939_c), EC 2.7.4.12, 2.7.4.8
   dGMP + ATP + H+ <-> dGDP + ADP  (cytosol)
   Genes: gvg:HMPREF0421_20760

41. 2'-Deoxyguanosine 5'-monophosphate phosphohydrolase (rxn32378_c), EC 3.1.3.5
   H2O + dGMP -> Deoxyguanosine + Phosphate  (cytosol)
   Genes: bih:BIP78_1623

42. dGTP triphosphohydrolase (rxn01352_c), EC 3.1.5.1
   H2O + dGTP <-> Triphosphate + Deoxyguanosine + H+  (cytosol)
   Genes: gvg:HMPREF0421_20910

43. Inosine 5'-triphosphate pyrophosphohydrolase (rxn32148_c), EC 3.6.1.-, 3.6.1.19, 3.6.1.8
   ITP + H2O -> IMP + PPi + 2 H+  (cytosol)
   Genes: cst:CLOST_0588 or gvh:HMPREF9231_1158

44. P1,P4-Bis(5'-nucleosyl)-tetraphosphate nucleotidohydrolase (rxn02020_c), EC 3.6.1.17
   XppppX + H2O -> H+ + XMP + XTP  (cytosol)
   Genes: pas:Pars_2202 or lho:LOOC260_119360

45. XTP pyrophosphohydrolase (rxn01962_c), EC 3.6.1.-, 3.6.1.19, 3.6.1.66
   XTP + H2O -> PPi + 2 H+ + XMP  (cytosol)
   Genes: cst:CLOST_0588 or gvh:HMPREF9231_1158

46. Bis(5'-Nucleosyl)-Tetraphosphatase (Asymmetrical) (rxn32324_c), EC 3.6.1.17
   GppppG + H2O -> GTP + H+ + GMP  (cytosol)
   Genes: pas:Pars_2202 or lho:LOOC260_119360

47. 5'-Nucleotidase (rxn31973_c), EC 3.1.3.5
   H2O + AMP -> Phosphate + Adenosine  (cytosol)
   Genes: bih:BIP78_1623

48. 2'-Deoxyadenosine 5'-monophosphate phosphohydrolase (rxn33474_c), EC 3.1.3.5
   dAMP + H2O -> Deoxyadenosine + Phosphate  (cytosol)
   Genes: bih:BIP78_1623

49. Phosphoribosylaminoimidazole-Succinocarboxamide Synthetase (rxn37546_c), EC 6.3.2.6
   ATP + L-Aspartate + 5'-Phosphoribosyl-4-carboxy-5-aminoimidazole -> ADP + Phosphate + 2 H+ + SAICAR  (cytosol)
   Genes: gvh:HMPREF9231_0695

50. Glutamine Ribosylpyrophosphate 5-Phosphate Amidotransferase (rxn28100_c), EC 2.4.2.14
   H2O + L-Glutamine + PRPP -> PPi + L-Glutamate + H+ + 5-Phosphoribosylamine  (cytosol)
   Genes: gvg:HMPREF0421_20875

51. Phosphoribosylglycinamide Synthetase (rxn27916_c), EC 6.3.4.13
   Glycine + 5-Phosphoribosylamine + ATP -> GAR + ADP + Phosphate + H+  (cytosol)
   Genes: gvg:HMPREF0421_20877